Vitamin B6 metabolism in Klebsiella pneumoniae UHKPC48
Subsystem of AGORA2 Klebsiella pneumoniae UHKPC48, a genome-scale metabolic model of Klebsiella pneumoniae UHKPC48, version 2.01. It holds 15 reactions and 28 genes.
Reactions are grouped by the subsystem they have in other AGORA2 strains.

1. Erythrose 4-phosphate dehydrogenase, EC 1.2.1.72
   D-Erythrose 4-phosphate + H2O + NAD+ <=> 4-Phospho-D-erythronate + 2 H+ + NADH  (cytoplasm)
   Genes: HK51_RS08260 or HK51_RS18445 or HK51_RS15520 or HK51_RS06540

2. Erythronate 4-phosphate (4per) dehydrogenase, EC 1.1.1.290
   4-Phospho-D-erythronate + NAD+ <=> H+ + NADH + 2-Oxo-3-hydroxy-4-phosphobutanoate  (cytoplasm)
   Genes: 1284801.3.1606_4.peg or 1284801.3.248_4.peg or 1284801.3.4297_3.peg or 1284801.3.5305_4.peg or 1284801.3.5306_4.peg

3. O-Phospho-4-hydroxy-L-threonine:2-oxoglutarate aminotransferase, EC 2.6.1.52
   L-glutamate + 2-Oxo-3-hydroxy-4-phosphobutanoate <=> 2-Oxoglutarate + O-Phospho-4-hydroxy-L-threonine  (cytoplasm)
   Genes: 1284801.3.4953.peg

4. 4-Hydroxy-L-threonine synthase, EC 4.2.3.1
   H2O + O-Phospho-4-hydroxy-L-threonine => 4-Hydroxy-L-threonine + phosphate  (cytoplasm)
   Genes: HK51_RS19900 or WP_002887863.1

5. NAD-dependent threonine 4-phosphate dehydrogenase, EC 1.1.1.262
   NAD+ + O-Phospho-4-hydroxy-L-threonine <=> 2-Amino-3-oxo-4-phosphonooxybutyrate + H+ + NADH  (cytoplasm)
   Genes: 1284801.3.1384_6.peg or 1284801.3.2533_7.peg

6. 4-hydroxythreonine-4-phosphate dehydrogenase, EC 1.1.1.262
   2-Amino-3-oxo-4-phosphonooxybutyrate + H+ => 3-Amino-2-oxopropyl phosphate + CO2  (cytoplasm)
   Genes: HK51_RS20130 or HK51_RS14630 or WP_004151623.1

7. pyridoxine 5-phosphate synthase, EC 2.6.99.2
   3-Amino-2-oxopropyl phosphate + 1-deoxy-D-xylulose 5-phosphate => 2 H2O + H+ + Pyridoxine 5-phosphate + phosphate  (cytoplasm)
   Genes: 1284801.3.5462.peg

8. Pyridoxine 5-Phosphate Oxidase, EC 1.4.3.5
   O2 + Pyridoxine 5-phosphate => Hydrogen peroxide + Pyridoxal 5-phosphate  (cytoplasm)
   Genes: 1284801.3.3613.peg

9. Pyridoxal 5-Phosphate Phosphatase, EC 3.1.3.74
   H2O + Pyridoxal 5-phosphate => phosphate + Pyridoxal  (cytoplasm)
   Genes: 1284801.3.272_16.peg

10. Pyridoxal Kinase, EC 2.7.1.35
   ATP + Pyridoxal => ADP + H+ + Pyridoxal 5-phosphate  (cytoplasm)
   Genes: 1284801.3.3179_11.peg or 1284801.3.3615_11.peg

11. pyridoxine 5-phosphate oxidase (anaerboic, EC 1.4.3.5
   NAD+ + Pyridoxine 5-phosphate => H+ + NADH + Pyridoxal 5-phosphate  (cytoplasm)

12. 4-(phosphonooxy)threonine:NAD oxidoreductase
   NAD+ + O-Phospho-4-hydroxy-L-threonine <=> 3-Amino-2-oxopropyl phosphate + CO2 + NADH  (cytoplasm)
   Genes: WP_004151623.1 or HK51_RS14630 or HK51_RS20130

13. Pyridoxamine Kinase, EC 2.7.1.35
   ATP + Pyridoxamine => ADP + H+ + Pyridoxamine 5-phosphate  (cytoplasm)
   Genes: HK51_RS09235 or HK51_RS11415 or WP_002907739.1 or HK51_RS19895 or WP_002887853.1

14. Pyridoxamine 5-Phosphate Oxidase, EC 1.4.3.5
   H2O + O2 + Pyridoxamine 5-phosphate => Hydrogen peroxide + Ammonium + Pyridoxal 5-phosphate  (cytoplasm)
   Genes: HK51_RS09245

15. Pyridoxine Kinase, EC 2.7.1.35
   ATP + Pyridoxine => ADP + H+ + Pyridoxine 5-phosphate  (cytoplasm)
   Genes: HK51_RS09235 or HK51_RS11415 or WP_002907739.1 or WP_002887853.1 or HK51_RS19895